# Pentose phosphate pathway - Bifidobacterium animalis subsp. lactis BB-12
KEGG pathway bbb00030
Organism: Bifidobacterium animalis subsp. lactis BB-12 (Prokaryotes > Bacteria > Actinomycetota > Bifidobacterium)
Derived from the reference map by orthology, which does not show that the pathway is active here.
Class: Metabolism > Carbohydrate metabolism

[Pentose phosphate pathway (Pentose phosphate cycle) (module M00004, complete in this genome)]
Step 1: beta-D-Glucose 6-phosphate => D-Glucono-1,5-lactone 6-phosphate. beta-D-Glucose 6-phosphate + NADP+ <=> D-Glucono-1,5-lactone 6-phosphate + NADPH + H+ (R02736, EC 1.1.1.363, 1.1.1.49). Catalysed by glucose-6-phosphate 1-dehydrogenase: BIF_00790. Alternatively: beta-D-Glucose 6-phosphate + NAD+ <=> D-Glucono-1,5-lactone 6-phosphate + NADH + H+ (R10907, EC 1.1.1.363). Catalysed by glucose-6-phosphate 1-dehydrogenase: BIF_00790.
Step 2: D-Glucono-1,5-lactone 6-phosphate => 6-Phospho-D-gluconate. D-Glucono-1,5-lactone 6-phosphate + H2O <=> 6-Phospho-D-gluconate (R02035, EC 3.1.1.31). Catalysed by 6-phosphogluconolactonase: pgl (BIF_00792).
Step 3: 6-Phospho-D-gluconate => D-Ribulose 5-phosphate. 6-Phospho-D-gluconate + NADP+ <=> D-Ribulose 5-phosphate + CO2 + NADPH + H+ (R01528, EC 1.1.1.44). Catalysed by 6-phosphogluconate dehydrogenase: gndA (BIF_01147). Alternatively: 6-Phospho-D-gluconate + NAD+ <=> D-Ribulose 5-phosphate + CO2 + NADH + H+ (R10221, EC 1.1.1.343). Catalysed by 6-phosphogluconate dehydrogenase: gndA.
Step 4: D-Ribulose 5-phosphate <=> D-Xylulose 5-phosphate (R01529, EC 5.1.3.1). Catalysed by ribulose-phosphate 3-epimerase: rpe (BIF_01279).
Step 5: From the product of step 3: D-Ribulose 5-phosphate <=> D-Ribose 5-phosphate. D-Ribose 5-phosphate <=> D-Ribulose 5-phosphate (R01056, EC 5.3.1.6). Catalysed by ribose 5-phosphate isomerase A: rpiA (BIF_00267).
Step 6: D-Ribose 5-phosphate + D-Xylulose 5-phosphate <=> Sedoheptulose 7-phosphate + D-Glyceraldehyde 3-phosphate. Sedoheptulose 7-phosphate + D-Glyceraldehyde 3-phosphate <=> D-Ribose 5-phosphate + D-Xylulose 5-phosphate (R01641, EC 2.2.1.1). Catalysed by transketolase: BIF_00963.
Step 7: Sedoheptulose 7-phosphate + D-Glyceraldehyde 3-phosphate <=> D-Erythrose 4-phosphate + D-Fructose 6-phosphate (R08575, EC 2.2.1.2). Catalysed by transaldolase: tal (BIF_00287).
Step 8: D-Erythrose 4-phosphate + D-Xylulose 5-phosphate <=> D-Fructose 6-phosphate + D-Glyceraldehyde 3-phosphate. D-Fructose 6-phosphate + D-Glyceraldehyde 3-phosphate <=> D-Erythrose 4-phosphate + D-Xylulose 5-phosphate (R01067, EC 2.2.1.1). Catalysed by transketolase: BIF_00963.
Step 9: D-Fructose 6-phosphate <=> alpha-D-Glucose 6-phosphate. alpha-D-Glucose 6-phosphate <=> D-Fructose 6-phosphate (R13199, EC 5.3.1.9). Catalysed by glucose-6-phosphate isomerase: pgi (BIF_02104).
Step 10: alpha-D-Glucose 6-phosphate <=> beta-D-Glucose 6-phosphate (R02739, EC 5.3.1.9). Catalysed by glucose-6-phosphate isomerase: pgi.

[Further reactions]
  D-Fructose 1,6-bisphosphate <=> D-Glyceraldehyde 3-phosphate. D-Fructose 1,6-bisphosphate <=> Glycerone phosphate + D-Glyceraldehyde 3-phosphate (R01068, EC 4.1.2.13). Catalysed by fructose-bisphosphate aldolase, class II: fbaA (BIF_01437).
  D-Ribose 5-phosphate <=> 5-Phospho-alpha-D-ribose 1-diphosphate. ATP + D-Ribose 5-phosphate <=> AMP + 5-Phospho-alpha-D-ribose 1-diphosphate (R01049, EC 2.7.6.1). Catalysed by ribose-phosphate pyrophosphokinase: BIF_00739, BIF_01056.
  D-Xylulose 5-phosphate => D-Glyceraldehyde 3-phosphate. D-Xylulose 5-phosphate + Orthophosphate <=> Acetyl phosphate + D-Glyceraldehyde 3-phosphate + H2O (R01621, EC 4.1.2.9). Catalysed by xylulose-5-phosphate/fructose-6-phosphate phosphoketolase: BIF_00105.
  alpha-D-Glucose 6-phosphate <=> beta-D-Fructose 6-phosphate (R02740, EC 5.3.1.9). Catalysed by glucose-6-phosphate isomerase: pgi.
  D-Ribose <=> D-Ribose 5-phosphate. ATP + D-Ribose <=> ADP + D-Ribose 5-phosphate (R01051, EC 2.7.1.15). Catalysed by ribokinase: BIF_00857.
  alpha-D-Ribose 1-phosphate <=> D-Ribose 5-phosphate (R01057, EC 5.4.2.2). Catalysed by phosphoglucomutase: BIF_01321.
  Deoxyribose <=> 2-Deoxy-D-ribose 5-phosphate. 2-Deoxy-D-ribose 5-phosphate + ADP <=> Deoxyribose + ATP (R02750, EC 2.7.1.15). Catalysed by ribokinase: BIF_00857.

[Modules complete in this genome]
  Pentose phosphate pathway (Pentose phosphate cycle) (M00004)
  PRPP biosynthesis, ribose-5P => PRPP (M00005)
  Pentose phosphate pathway, oxidative phase, glucose-6P => ribulose-5P (M00006)
  Pentose phosphate pathway, non-oxidative phase, fructose-6P => ribose-5P (M00007)
